A KEGG organism pathway
Organism: Streptomyces violaceusniger (Prokaryotes > Bacteria > Actinomycetota > Streptomyces)
Genes are placed on KEGG's reference pathway by orthology. The organism may not use every step.

Reaction sequence 1
(1) Pyruvate => (S)-2-Acetolactate. (S)-2-Acetolactate + CO2 <=> 2 Pyruvate (R00226, EC 2.2.1.6). Catalysed by acetolactate synthase I/II/III large subunit: Strvi_1864, Strvi_1991, Strvi_2785; acetolactate synthase I/III small subunit: Strvi_1865.
(2) (S)-2-Acetolactate <=> 3-Hydroxy-3-methyl-2-oxobutanoic acid (R05071, EC 1.1.1.86). Catalysed by ketol-acid reductoisomerase: Strvi_1866.
(3) 3-Hydroxy-3-methyl-2-oxobutanoic acid => (R)-2,3-Dihydroxy-3-methylbutanoate. (R)-2,3-Dihydroxy-3-methylbutanoate + NADP+ <=> 3-Hydroxy-3-methyl-2-oxobutanoic acid + NADPH + H+ (R04440, EC 1.1.1.86). Catalysed by ketol-acid reductoisomerase: Strvi_1866.
  Alternative to steps 2-3: (S)-2-Acetolactate => (R)-2,3-Dihydroxy-3-methylbutanoate. (R)-2,3-Dihydroxy-3-methylbutanoate + NADP+ <=> (S)-2-Acetolactate + NADPH + H+ (R04439, EC 1.1.1.86). Catalysed by ketol-acid reductoisomerase: Strvi_1866.
(4) (R)-2,3-Dihydroxy-3-methylbutanoate => 3-Methyl-2-oxobutanoic acid. (R)-2,3-Dihydroxy-3-methylbutanoate <=> 3-Methyl-2-oxobutanoic acid + H2O (R04441, EC 4.2.1.9). Catalysed by dihydroxy-acid dehydratase: Strvi_0683.
(5) 3-Methyl-2-oxobutanoic acid <=> L-Valine. L-Valine + 2-Oxoglutarate <=> 3-Methyl-2-oxobutanoic acid + L-Glutamate (R01214, EC 2.6.1.42). Catalysed by branched-chain amino acid aminotransferase: Strvi_1886, Strvi_2999.
(6) New starting compound: 2-Oxobutanoate => (S)-2-Aceto-2-hydroxybutanoate. Pyruvate + 2-Oxobutanoate <=> (S)-2-Aceto-2-hydroxybutanoate + CO2 (R08648, EC 2.2.1.6). Catalysed by acetolactate synthase I/II/III large subunit: Strvi_1864, Strvi_1991, Strvi_2785; acetolactate synthase I/III small subunit: Strvi_1865.
(7) (S)-2-Aceto-2-hydroxybutanoate <=> (R)-3-Hydroxy-3-methyl-2-oxopentanoate (R05069, EC 1.1.1.86). Catalysed by ketol-acid reductoisomerase: Strvi_1866.
(8) (R)-3-Hydroxy-3-methyl-2-oxopentanoate => (R)-2,3-Dihydroxy-3-methylpentanoate. (R)-2,3-Dihydroxy-3-methylpentanoate + NADP+ <=> (R)-3-Hydroxy-3-methyl-2-oxopentanoate + NADPH + H+ (R05068, EC 1.1.1.86). Catalysed by ketol-acid reductoisomerase: Strvi_1866.
(9) (R)-2,3-Dihydroxy-3-methylpentanoate => (S)-3-Methyl-2-oxopentanoic acid. (R)-2,3-Dihydroxy-3-methylpentanoate <=> (S)-3-Methyl-2-oxopentanoic acid + H2O (R05070, EC 4.2.1.9). Catalysed by dihydroxy-acid dehydratase: Strvi_0683.
(10) (S)-3-Methyl-2-oxopentanoic acid <=> L-Isoleucine. L-Isoleucine + 2-Oxoglutarate <=> (S)-3-Methyl-2-oxopentanoic acid + L-Glutamate (R02199, EC 2.6.1.42). Catalysed by branched-chain amino acid aminotransferase: Strvi_1886, Strvi_2999.

Reaction sequence 2
(1) L-Aspartate => 4-Phospho-L-aspartate. ATP + L-Aspartate <=> ADP + 4-Phospho-L-aspartate (R00480, EC 2.7.2.4). Catalysed by aspartate kinase: Strvi_9040.
(2) 4-Phospho-L-aspartate => L-Aspartate 4-semialdehyde. L-Aspartate 4-semialdehyde + Orthophosphate + NADP+ <=> 4-Phospho-L-aspartate + NADPH + H+ (R02291, EC 1.2.1.11). Catalysed by aspartate-semialdehyde dehydrogenase: Strvi_7933, Strvi_9039.
(3) L-Aspartate 4-semialdehyde => (2S,4S)-4-Hydroxy-2,3,4,5-tetrahydrodipicolinate. L-Aspartate 4-semialdehyde + Pyruvate <=> (2S,4S)-4-Hydroxy-2,3,4,5-tetrahydrodipicolinate + H2O (R10147, EC 4.3.3.7). Catalysed by 4-hydroxy-tetrahydrodipicolinate synthase: Strvi_2078, Strvi_2821, Strvi_4453, Strvi_6975.
(4) (2S,4S)-4-Hydroxy-2,3,4,5-tetrahydrodipicolinate => 2,3,4,5-Tetrahydrodipicolinate. 2,3,4,5-Tetrahydrodipicolinate + NAD+ + H2O <=> (2S,4S)-4-Hydroxy-2,3,4,5-tetrahydrodipicolinate + NADH + H+ (R04198, EC 1.17.1.8). Catalysed by 4-hydroxy-tetrahydrodipicolinate reductase: Strvi_2073. Alternatively: 2,3,4,5-Tetrahydrodipicolinate + NADP+ + H2O <=> (2S,4S)-4-Hydroxy-2,3,4,5-tetrahydrodipicolinate + NADPH + H+ (R04199, EC 1.17.1.8). Catalysed by 4-hydroxy-tetrahydrodipicolinate reductase: Strvi_2073.
(5) 2,3,4,5-Tetrahydrodipicolinate => N-Succinyl-2-L-amino-6-oxoheptanedioate. Succinyl-CoA + 2,3,4,5-Tetrahydrodipicolinate + H2O <=> CoA + N-Succinyl-2-L-amino-6-oxoheptanedioate (R04365, EC 2.3.1.117). Catalysed by 2,3,4,5-tetrahydropyridine-2,6-dicarboxylate N-succinyltransferase: Strvi_7006.
(6) N-Succinyl-2-L-amino-6-oxoheptanedioate => N-Succinyl-LL-2,6-diaminoheptanedioate. N-Succinyl-LL-2,6-diaminoheptanedioate + 2-Oxoglutarate <=> N-Succinyl-2-L-amino-6-oxoheptanedioate + L-Glutamate (R04475, EC 2.6.1.17). Catalysed by acetylornithine/N-succinyldiaminopimelate aminotransferase: Strvi_2949; N-succinyldiaminopimelate aminotransferase: Strvi_0490, Strvi_9302.
(7) N-Succinyl-LL-2,6-diaminoheptanedioate => LL-2,6-Diaminoheptanedioate. N-Succinyl-LL-2,6-diaminoheptanedioate + H2O <=> Succinate + LL-2,6-Diaminoheptanedioate (R02734, EC 3.5.1.18). Catalysed by succinyl-diaminopimelate desuccinylase: Strvi_1457.
(8) LL-2,6-Diaminoheptanedioate <=> meso-2,6-Diaminoheptanedioate (R02735, EC 5.1.1.7). Catalysed by diaminopimelate epimerase: Strvi_2120.
(9) meso-2,6-Diaminoheptanedioate => L-Lysine. meso-2,6-Diaminoheptanedioate <=> L-Lysine + CO2 (R00451, EC 4.1.1.20). Catalysed by diaminopimelate decarboxylase: Strvi_1660, Strvi_3365, Strvi_4470, Strvi_6801, Strvi_8461.

Reaction sequence 3
(1) 5-Phospho-alpha-D-ribose 1-diphosphate => 1-(5-Phospho-D-ribosyl)-ATP. 1-(5-Phospho-D-ribosyl)-ATP + Diphosphate <=> ATP + 5-Phospho-alpha-D-ribose 1-diphosphate (R01071, EC 2.4.2.17). Catalysed by ATP phosphoribosyltransferase: Strvi_3106.
(2) 1-(5-Phospho-D-ribosyl)-ATP => Phosphoribosyl-AMP. 1-(5-Phospho-D-ribosyl)-ATP + H2O <=> Phosphoribosyl-AMP + Diphosphate (R04035, EC 3.6.1.31). Catalysed by phosphoribosyl-ATP pyrophosphohydrolase: Strvi_3105.
(3) Phosphoribosyl-AMP => 5-(5-Phospho-D-ribosylaminoformimino)-1-(5-phosphoribosyl)-imidazole-4-carboxamide. Phosphoribosyl-AMP + H2O <=> 5-(5-Phospho-D-ribosylaminoformimino)-1-(5-phosphoribosyl)-imidazole-4-carboxamide (R04037, EC 3.5.4.19). Catalysed by phosphoribosyl-AMP cyclohydrolase: Strvi_7116.
(4) 5-(5-Phospho-D-ribosylaminoformimino)-1-(5-phosphoribosyl)-imidazole-4-carboxamide <=> N-(5'-Phospho-D-1'-ribulosylformimino)-5-amino-1-(5''-phospho-D-ribosyl)-4-imidazolecarboxamide (R04640, EC 5.3.1.16). Catalysed by phosphoribosyl isomerase A: Strvi_7129.
(5) N-(5'-Phospho-D-1'-ribulosylformimino)-5-amino-1-(5''-phospho-D-ribosyl)-4-imidazolecarboxamide => D-erythro-1-(Imidazol-4-yl)glycerol 3-phosphate. N-(5'-Phospho-D-1'-ribulosylformimino)-5-amino-1-(5''-phospho-D-ribosyl)-4-imidazolecarboxamide + L-Glutamine <=> D-erythro-1-(Imidazol-4-yl)glycerol 3-phosphate + 1-(5'-Phosphoribosyl)-5-amino-4-imidazolecarboxamide + L-Glutamate (R04558, EC 4.3.2.10). Catalysed by imidazole glycerol-phosphate synthase subunit HisF: Strvi_7127; imidazole glycerol-phosphate synthase subunit HisH: Strvi_7130.
(6) D-erythro-1-(Imidazol-4-yl)glycerol 3-phosphate => 3-(Imidazol-4-yl)-2-oxopropyl phosphate. D-erythro-1-(Imidazol-4-yl)glycerol 3-phosphate <=> 3-(Imidazol-4-yl)-2-oxopropyl phosphate + H2O (R03457, EC 4.2.1.19). Catalysed by imidazoleglycerol-phosphate dehydratase: Strvi_7133.
(7) 3-(Imidazol-4-yl)-2-oxopropyl phosphate => L-Histidinol phosphate. L-Histidinol phosphate + 2-Oxoglutarate <=> 3-(Imidazol-4-yl)-2-oxopropyl phosphate + L-Glutamate (R03243, EC 2.6.1.9). Catalysed by histidinol-phosphate aminotransferase: Strvi_4907, Strvi_5135, Strvi_6945, Strvi_7134, Strvi_9177.
(8) L-Histidinol phosphate => L-Histidinol. L-Histidinol phosphate + H2O <=> L-Histidinol + Orthophosphate (R03013, EC 3.1.3.15). Catalysed by histidinol-phosphatase: Strvi_0462, Strvi_1528, Strvi_2646.
(9) L-Histidinol => L-Histidinal. L-Histidinol + NAD+ <=> L-Histidinal + NADH + H+ (R03012, EC 1.1.1.23). Catalysed by histidinol dehydrogenase: Strvi_7135.
(10) L-Histidinal => L-Histidine. L-Histidinal + H2O + NAD+ <=> L-Histidine + NADH + H+ (R01163, EC 1.1.1.23). Catalysed by histidinol dehydrogenase: Strvi_7135.

Reaction sequence 4
(1) Glycerone phosphate <=> D-Glyceraldehyde 3-phosphate. D-Glyceraldehyde 3-phosphate <=> Glycerone phosphate (R01015, EC 5.3.1.1). Catalysed by triosephosphate isomerase (TIM): Strvi_7032.
(2) D-Glyceraldehyde 3-phosphate <=> 3-Phospho-D-glyceroyl phosphate. D-Glyceraldehyde 3-phosphate + Orthophosphate + NAD+ <=> 3-Phospho-D-glyceroyl phosphate + NADH + H+ (R01061, EC 1.2.1.12). Catalysed by glyceraldehyde 3-phosphate dehydrogenase (phosphorylating): Strvi_4222, Strvi_4915, Strvi_7034.
(3) 3-Phospho-D-glyceroyl phosphate <=> 3-Phospho-D-glycerate. ATP + 3-Phospho-D-glycerate <=> ADP + 3-Phospho-D-glyceroyl phosphate (R01512, EC 2.7.2.3). Catalysed by phosphoglycerate kinase: Strvi_7033.
(4) 3-Phospho-D-glycerate <=> 2-Phospho-D-glycerate. 2-Phospho-D-glycerate <=> 3-Phospho-D-glycerate (R01518, EC 5.4.2.11). Catalysed by 2,3-bisphosphoglycerate-dependent phosphoglycerate mutase: Strvi_8844; 2,3-bisphosphoglycerate-dependent phosphoglycerate mutase: Strvi_2692.
(5) 2-Phospho-D-glycerate <=> Phosphoenolpyruvate. 2-Phospho-D-glycerate <=> Phosphoenolpyruvate + H2O (R00658, EC 4.2.1.11). Catalysed by enolase 1/2/3: Strvi_8501.
(6) Phosphoenolpyruvate => Pyruvate. ATP + Pyruvate <=> ADP + Phosphoenolpyruvate (R00200, EC 2.7.1.40). Catalysed by pyruvate kinase: Strvi_1721, Strvi_7086.

Reaction sequence 5
(1) L-Aspartate => 4-Phospho-L-aspartate. Reaction R00480 (Strvi_9040), as in step 1 of reaction sequence 2.
(2) 4-Phospho-L-aspartate => L-Aspartate 4-semialdehyde. Reaction R02291 (Strvi_7933, Strvi_9039), as in step 2 of reaction sequence 2.
(3) L-Aspartate 4-semialdehyde => L-Homoserine. L-Homoserine + NAD+ <=> L-Aspartate 4-semialdehyde + NADH + H+ (R01773, EC 1.1.1.3). Catalysed by homoserine dehydrogenase: Strvi_1661. Alternatively: L-Homoserine + NADP+ <=> L-Aspartate 4-semialdehyde + NADPH + H+ (R01775, EC 1.1.1.3). Catalysed by homoserine dehydrogenase: Strvi_1661.
(4) L-Homoserine => O-Phospho-L-homoserine. ATP + L-Homoserine <=> ADP + O-Phospho-L-homoserine (R01771, EC 2.7.1.39). Catalysed by homoserine kinase: Strvi_1663.
(5) O-Phospho-L-homoserine => L-Threonine. O-Phospho-L-homoserine + H2O <=> L-Threonine + Orthophosphate (R01466, EC 4.2.3.1). Catalysed by threonine synthase: Strvi_1662, Strvi_7313, Strvi_8757.

Reaction sequence 6
(1) L-Glutamate => N-Acetyl-L-glutamate. Acetyl-CoA + L-Glutamate <=> CoA + N-Acetyl-L-glutamate (R00259, EC 2.3.1.1). Catalysed by amino-acid N-acetyltransferase: Strvi_8872; glutamate N-acetyltransferase / amino-acid N-acetyltransferase: Strvi_2947; N-acetylglutamate synthase: Strvi_1452.
(2) N-Acetyl-L-glutamate => N-Acetyl-L-glutamate 5-phosphate. ATP + N-Acetyl-L-glutamate <=> ADP + N-Acetyl-L-glutamate 5-phosphate (R02649, EC 2.7.2.8). Catalysed by acetylglutamate kinase: Strvi_2948.
(3) N-Acetyl-L-glutamate 5-phosphate => N-Acetyl-L-glutamate 5-semialdehyde. N-Acetyl-L-glutamate 5-semialdehyde + Orthophosphate + NADP+ <=> N-Acetyl-L-glutamate 5-phosphate + NADPH + H+ (R03443, EC 1.2.1.38). Catalysed by N-acetyl-gamma-glutamyl-phosphate reductase: Strvi_2946.
(4) N-Acetyl-L-glutamate 5-semialdehyde => N-Acetylornithine. N-Acetylornithine + 2-Oxoglutarate <=> N-Acetyl-L-glutamate 5-semialdehyde + L-Glutamate (R02283, EC 2.6.1.11). Catalysed by acetylornithine/N-succinyldiaminopimelate aminotransferase: Strvi_2949.
(5) N-Acetylornithine => L-Ornithine. N-Acetylornithine + L-Glutamate <=> L-Ornithine + N-Acetyl-L-glutamate (R02282, EC 2.3.1.35). Catalysed by glutamate N-acetyltransferase / amino-acid N-acetyltransferase: Strvi_2947.

Reaction sequence 7
(1) D-Fructose 6-phosphate + D-Glyceraldehyde 3-phosphate <=> D-Erythrose 4-phosphate + D-Xylulose 5-phosphate (R01067, EC 2.2.1.1). Catalysed by transketolase: Strvi_3815, Strvi_6625, Strvi_7023.
(2) D-Erythrose 4-phosphate + D-Fructose 6-phosphate <=> Sedoheptulose 7-phosphate + D-Glyceraldehyde 3-phosphate. Sedoheptulose 7-phosphate + D-Glyceraldehyde 3-phosphate <=> D-Erythrose 4-phosphate + D-Fructose 6-phosphate (R08575, EC 2.2.1.2). Catalysed by transaldolase: Strvi_7024.
(3) Sedoheptulose 7-phosphate + D-Glyceraldehyde 3-phosphate <=> D-Ribose 5-phosphate + D-Xylulose 5-phosphate (R01641, EC 2.2.1.1). Catalysed by transketolase: Strvi_3815, Strvi_6625, Strvi_7023.
(4) D-Xylulose 5-phosphate <=> D-Ribulose 5-phosphate. D-Ribulose 5-phosphate <=> D-Xylulose 5-phosphate (R01529, EC 5.1.3.1). Catalysed by ribulose-phosphate 3-epimerase: Strvi_3081.
(5) D-Ribulose 5-phosphate <=> D-Ribose 5-phosphate. D-Ribose 5-phosphate <=> D-Ribulose 5-phosphate (R01056, EC 5.3.1.6). Catalysed by ribose 5-phosphate isomerase B: Strvi_0200, Strvi_3308, Strvi_6129, Strvi_7920.

Reaction sequence 8
(1) 3-Phospho-D-glycerate <=> 3-Phosphonooxypyruvate. 3-Phospho-D-glycerate + NAD+ <=> 3-Phosphonooxypyruvate + NADH + H+ (R01513, EC 1.1.1.95). Catalysed by D-3-phosphoglycerate dehydrogenase / 2-oxoglutarate reductase: Strvi_1867, Strvi_6132.
(2) 3-Phosphonooxypyruvate <=> O-Phospho-L-serine. O-Phospho-L-serine + 2-Oxoglutarate <=> 3-Phosphonooxypyruvate + L-Glutamate (R04173, EC 2.6.1.52). Catalysed by phosphoserine aminotransferase: Strvi_8718.
(3) O-Phospho-L-serine => L-Serine. O-Phospho-L-serine + H2O <=> L-Serine + Orthophosphate (R00582, EC 3.1.3.3). Catalysed by phosphoserine phosphatase: Strvi_6890, Strvi_9194.

Reaction sequence 9
(1) Oxaloacetate + Acetyl-CoA => Citrate. Citrate + CoA <=> Acetyl-CoA + H2O + Oxaloacetate (R00351, EC 2.3.3.1). Catalysed by citrate synthase: Strvi_8029, Strvi_8708.
(2) Citrate => Isocitrate. Citrate <=> cis-Aconitate + H2O (R01325, EC 4.2.1.3). Catalysed by aconitate hydratase: Strvi_2272, Strvi_5925. Then: Isocitrate <=> cis-Aconitate + H2O (R01900, EC 4.2.1.3). Catalysed by aconitate hydratase: Strvi_2272, Strvi_5925. Alternatively: Citrate <=> Isocitrate (R01324, EC 4.2.1.3). Catalysed by aconitate hydratase: Strvi_2272, Strvi_5925.
(3) Isocitrate => 2-Oxoglutarate. Isocitrate + NADP+ <=> Oxalosuccinate + NADPH + H+ (R01899, EC 1.1.1.42). Catalysed by isocitrate dehydrogenase: Strvi_2940. Then: Oxalosuccinate <=> 2-Oxoglutarate + CO2 (R00268, EC 1.1.1.42). Catalysed by isocitrate dehydrogenase: Strvi_2940. Alternatively: Isocitrate + NADP+ <=> 2-Oxoglutarate + CO2 + NADPH + H+ (R00267, EC 1.1.1.42). Catalysed by isocitrate dehydrogenase: Strvi_2940.

Reaction sequence 10
(1) L-Glutamate => L-Glutamyl 5-phosphate. ATP + L-Glutamate <=> ADP + L-Glutamyl 5-phosphate (R00239, EC 2.7.2.11). Catalysed by glutamate 5-kinase: Strvi_7886.
(2) L-Glutamyl 5-phosphate => L-Glutamate 5-semialdehyde. L-Glutamate 5-semialdehyde + Orthophosphate + NADP+ <=> L-Glutamyl 5-phosphate + NADPH + H+ (R03313, EC 1.2.1.41). Catalysed by glutamate-5-semialdehyde dehydrogenase: Strvi_7884.
(3) L-Glutamate 5-semialdehyde => (S)-1-Pyrroline-5-carboxylate. L-Glutamate 5-semialdehyde <=> (S)-1-Pyrroline-5-carboxylate + H2O (R03314). Non-enzymatic.
(4) (S)-1-Pyrroline-5-carboxylate => L-Proline. L-Proline + NADP+ <=> (S)-1-Pyrroline-5-carboxylate + NADPH + H+ (R01251, EC 1.5.1.2). Catalysed by pyrroline-5-carboxylate reductase: Strvi_0689.

Reaction sequence 11
(1) Carbamoyl phosphate + L-Ornithine => L-Citrulline. Carbamoyl phosphate + L-Ornithine <=> Orthophosphate + L-Citrulline (R01398, EC 2.1.3.3). Catalysed by ornithine carbamoyltransferase: Strvi_2235.
(2) L-Citrulline + L-Aspartate => N-(L-Arginino)succinate. ATP + L-Citrulline + L-Aspartate <=> AMP + Diphosphate + N-(L-Arginino)succinate (R01954, EC 6.3.4.5). Catalysed by argininosuccinate synthase: Strvi_2961, Strvi_5441.
(3) N-(L-Arginino)succinate => L-Arginine + Fumarate. N-(L-Arginino)succinate <=> Fumarate + L-Arginine (R01086, EC 4.3.2.1). Catalysed by argininosuccinate lyase: Strvi_2962.

Reaction sequence 12
(1) L-Serine + L-Homocysteine => L-Cystathionine. L-Serine + L-Homocysteine <=> L-Cystathionine + H2O (R01290, EC 4.2.1.22). Catalysed by cystathionine beta-synthase: Strvi_8487.
(2) L-Cystathionine => L-Cysteine. L-Cystathionine + H2O <=> L-Cysteine + Ammonia + 2-Oxobutanoate (R01001, EC 4.4.1.1). Catalysed by cystathionine gamma-lyase: Strvi_9189.

Reaction sequence 13 (genes listed for only part of it)
(1) L-Aspartate => 4-Phospho-L-aspartate. Reaction R00480 (Strvi_9040), as in step 1 of reaction sequence 2.
(2) 4-Phospho-L-aspartate => L-Aspartate 4-semialdehyde. Reaction R02291 (Strvi_7933, Strvi_9039), as in step 2 of reaction sequence 2.
(3) L-Aspartate 4-semialdehyde => L-Homoserine. Reaction R01773 (Strvi_1661), as in step 3 of reaction sequence 5. Alternatively: Reaction R01775 (Strvi_1661), as in step 3 of reaction sequence 5.
(4) L-Homoserine => O-Succinyl-L-homoserine. Reaction R01777. No gene is listed for this step.
(5) O-Succinyl-L-homoserine => L-Cystathionine. O-Succinyl-L-homoserine + L-Cysteine <=> L-Cystathionine + Succinate (R03260, EC 2.5.1.48). Catalysed by cystathionine gamma-synthase: Strvi_1258.
(6) From the product of step 3: L-Homoserine => O-Phospho-L-homoserine. Reaction R01771 (Strvi_1663), as in step 4 of reaction sequence 5.
(7) O-Phospho-L-homoserine => L-Cystathionine. Reaction R13363. No gene is listed for this step.
(8) L-Cystathionine => L-Homocysteine. Reaction R01286. No gene is listed for this step.
(9) L-Homocysteine => L-Methionine. 5-Methyltetrahydrofolate + L-Homocysteine <=> Tetrahydrofolate + L-Methionine (R00946, EC 2.1.1.13). Catalysed by 5-methyltetrahydrofolate--homocysteine methyltransferase: Strvi_6663. Alternatively: 5-Methyltetrahydropteroyltri-L-glutamate + L-Homocysteine <=> Tetrahydropteroyltri-L-glutamate + L-Methionine (R04405, EC 2.1.1.14). Catalysed by 5-methyltetrahydropteroyltriglutamate--homocysteine methyltransferase: Strvi_6000.

Reaction sequence 14 (genes listed for only part of it)
(1) Phosphoenolpyruvate + D-Erythrose 4-phosphate => 2-Dehydro-3-deoxy-D-arabino-heptonate 7-phosphate. Phosphoenolpyruvate + D-Erythrose 4-phosphate + H2O <=> 2-Dehydro-3-deoxy-D-arabino-heptonate 7-phosphate + Orthophosphate (R01826, EC 2.5.1.54). Catalysed by 3-deoxy-7-phosphoheptulonate synthase: Strvi_7200.
(2) 2-Dehydro-3-deoxy-D-arabino-heptonate 7-phosphate => 3-Dehydroquinate. 2-Dehydro-3-deoxy-D-arabino-heptonate 7-phosphate <=> 3-Dehydroquinate + Orthophosphate (R03083, EC 4.2.3.4). Catalysed by 3-dehydroquinate synthase: Strvi_3056.
(3) 3-Dehydroquinate => 3-Dehydroshikimate. 3-Dehydroquinate <=> 3-Dehydroshikimate + H2O (R03084, EC 4.2.1.10). Catalysed by 3-dehydroquinate dehydratase II: Strvi_3859.
(4) 3-Dehydroshikimate => Shikimate. Reaction R02413. No gene is listed for this step.
(5) Shikimate => Shikimate 3-phosphate. ATP + Shikimate <=> ADP + Shikimate 3-phosphate (R02412, EC 2.7.1.71). Catalysed by shikimate kinase: Strvi_3055.
(6) Shikimate 3-phosphate => 5-O-(1-Carboxyvinyl)-3-phosphoshikimate. Phosphoenolpyruvate + Shikimate 3-phosphate <=> Orthophosphate + 5-O-(1-Carboxyvinyl)-3-phosphoshikimate (R03460, EC 2.5.1.19). Catalysed by 3-phosphoshikimate 1-carboxyvinyltransferase: Strvi_1532.
(7) 5-O-(1-Carboxyvinyl)-3-phosphoshikimate => Chorismate. 5-O-(1-Carboxyvinyl)-3-phosphoshikimate <=> Chorismate + Orthophosphate (R01714, EC 4.2.3.5). Catalysed by chorismate synthase: Strvi_3054.

Reaction sequence 15
(1) Chorismate => Anthranilate. Chorismate + Ammonia <=> Anthranilate + Pyruvate + H2O (R00985, EC 4.1.3.27). Catalysed by anthranilate synthase component I: Strvi_7115. Alternatively: Chorismate + L-Glutamine <=> Anthranilate + Pyruvate + L-Glutamate (R00986, EC 4.1.3.27). Catalysed by anthranilate synthase component I: Strvi_7115.
(2) Anthranilate => N-(5-Phospho-D-ribosyl)anthranilate. N-(5-Phospho-D-ribosyl)anthranilate + Diphosphate <=> Anthranilate + 5-Phospho-alpha-D-ribose 1-diphosphate (R01073, EC 2.4.2.18). Catalysed by anthranilate phosphoribosyltransferase: Strvi_7226.
(3) N-(5-Phospho-D-ribosyl)anthranilate <=> 1-(2-Carboxyphenylamino)-1-deoxy-D-ribulose 5-phosphate (R03509, EC 5.3.1.24). Catalysed by phosphoribosyl isomerase A: Strvi_7129.
(4) 1-(2-Carboxyphenylamino)-1-deoxy-D-ribulose 5-phosphate => Indoleglycerol phosphate. 1-(2-Carboxyphenylamino)-1-deoxy-D-ribulose 5-phosphate <=> Indoleglycerol phosphate + CO2 + H2O (R03508, EC 4.1.1.48). Catalysed by indole-3-glycerol phosphate synthase: Strvi_7111.
(5) Indoleglycerol phosphate => L-Tryptophan. L-Serine + Indoleglycerol phosphate <=> L-Tryptophan + D-Glyceraldehyde 3-phosphate + H2O (R02722, EC 4.2.1.20). Catalysed by tryptophan synthase alpha chain: Strvi_7108; tryptophan synthase beta chain: Strvi_7109.

Reaction sequence 16
(1) Chorismate <=> Prephenate (R01715, EC 5.4.99.5). Catalysed by chorismate mutase: Strvi_7093; chorismate mutase: Strvi_5757, Strvi_8678; chorismate mutase: Strvi_6850.
(2) Prephenate => Phenylpyruvate. Prephenate <=> Phenylpyruvate + H2O + CO2 (R01373, EC 4.2.1.51, 4.2.1.91). Catalysed by cyclohexadienyl dehydratase: Strvi_2438; prephenate dehydratase: Strvi_9153.
(3) Phenylpyruvate => L-Phenylalanine. L-Phenylalanine + 2-Oxoglutarate <=> Phenylpyruvate + L-Glutamate (R00694, EC 2.6.1.1, 2.6.1.9). Catalysed by aspartate aminotransferase: Strvi_0853, Strvi_2533, Strvi_6202; histidinol-phosphate aminotransferase: Strvi_4907, Strvi_5135, Strvi_6945, Strvi_7134, Strvi_9177.

Reaction sequence 17
(1) Chorismate => Prephenate. Reaction R01715 (Strvi_7093, Strvi_5757, Strvi_8678, Strvi_6850), as in step 1 of reaction sequence 16.
(2) Prephenate => 3-(4-Hydroxyphenyl)pyruvate. Prephenate + NAD+ <=> 3-(4-Hydroxyphenyl)pyruvate + CO2 + NADH + H+ (R01728, EC 1.3.1.12). Catalysed by prephenate dehydrogenase: Strvi_6849, Strvi_8791.
(3) 3-(4-Hydroxyphenyl)pyruvate => L-Tyrosine. L-Tyrosine + 2-Oxoglutarate <=> 3-(4-Hydroxyphenyl)pyruvate + L-Glutamate (R00734, EC 2.6.1.1, 2.6.1.9). Catalysed by aspartate aminotransferase: Strvi_0853, Strvi_2533, Strvi_6202; histidinol-phosphate aminotransferase: Strvi_4907, Strvi_5135, Strvi_6945, Strvi_7134, Strvi_9177.

Reaction sequence 18 (genes listed for only part of it)
(1) Pyruvate => (R)-2-Methylmalate. Reaction R07399. No gene is listed for this step.
(2) (R)-2-Methylmalate => 2-Methylmaleate. (R)-2-Methylmalate <=> 2-Methylmaleate + H2O (R03896, EC 4.2.1.35). Catalysed by 3-isopropylmalate/(R)-2-methylmalate dehydratase large subunit: Strvi_1904, Strvi_9304; 3-isopropylmalate/(R)-2-methylmalate dehydratase small subunit: Strvi_1905, Strvi_9303.
(3) 2-Methylmaleate => D-erythro-3-Methylmalate. 2-Methylmaleate + H2O <=> D-erythro-3-Methylmalate (R03898, EC 4.2.1.35). Catalysed by 3-isopropylmalate/(R)-2-methylmalate dehydratase large subunit: Strvi_1904, Strvi_9304; 3-isopropylmalate/(R)-2-methylmalate dehydratase small subunit: Strvi_1905, Strvi_9303.
(4) D-erythro-3-Methylmalate => 2-Oxobutanoate. 2-Oxobutanoate + CO2 + NADH + H+ <=> D-erythro-3-Methylmalate + NAD+ (R00994, EC 1.1.1.85). Catalysed by 3-isopropylmalate dehydrogenase: Strvi_1885, Strvi_9301.

Reaction sequence 19 (genes listed for only part of it)
(1) D-Ribulose 5-phosphate + Formaldehyde <=> D-arabino-Hex-3-ulose 6-phosphate. Reaction R05338. No gene is listed for this step.
(2) D-arabino-Hex-3-ulose 6-phosphate <=> D-Fructose 6-phosphate. Reaction R05339. No gene is listed for this step.
(3) D-Fructose 6-phosphate <=> D-Fructose 1,6-bisphosphate. ATP + D-Fructose 6-phosphate <=> ADP + D-Fructose 1,6-bisphosphate (R00756, EC 2.7.1.11). Catalysed by ATP-dependent phosphofructokinase / diphosphate-dependent phosphofructokinase: Strvi_1724, Strvi_3557, Strvi_7203, Strvi_9086.
(4) D-Fructose 1,6-bisphosphate <=> D-Glyceraldehyde 3-phosphate. D-Fructose 1,6-bisphosphate <=> Glycerone phosphate + D-Glyceraldehyde 3-phosphate (R01068, EC 4.1.2.13). Catalysed by fructose-bisphosphate aldolase, class II: Strvi_0498, Strvi_3856, Strvi_6604.

Further reactions
  L-Threonine => 2-Oxobutanoate. L-Threonine <=> 2-Oxobutanoate + Ammonia (R00996, EC 4.3.1.19). Catalysed by threonine dehydratase: Strvi_1262, Strvi_5115, Strvi_6179.
  L-Methionine => S-Adenosyl-L-methionine. Orthophosphate + Diphosphate + S-Adenosyl-L-methionine <=> ATP + L-Methionine + H2O (R00177, EC 2.5.1.6). Catalysed by S-adenosylmethionine synthetase: Strvi_3074.
  S-Adenosyl-L-homocysteine => S-Ribosyl-L-homocysteine. S-Adenosyl-L-homocysteine + H2O <=> S-Ribosyl-L-homocysteine + Adenine (R00194, EC 3.2.2.9). Catalysed by adenosylhomocysteine nucleosidase: Strvi_3707, Strvi_4918.
  L-Arogenate => L-Phenylalanine. L-Arogenate <=> L-Phenylalanine + H2O + CO2 (R00691, EC 4.2.1.51, 4.2.1.91). Catalysed by cyclohexadienyl dehydratase: Strvi_2438; prephenate dehydratase: Strvi_9153.
  O-Acetyl-L-serine + Hydrogen sulfide => L-Cysteine. O-Acetyl-L-serine + Hydrogen sulfide <=> L-Cysteine + Acetate (R00897, EC 2.5.1.47). Catalysed by cysteine synthase: Strvi_5803.
  D-Ribose 5-phosphate => 5-Phospho-alpha-D-ribose 1-diphosphate. ATP + D-Ribose 5-phosphate <=> AMP + 5-Phospho-alpha-D-ribose 1-diphosphate (R01049, EC 2.7.6.1). Catalysed by ribose-phosphate pyrophosphokinase: Strvi_1168.
  L-Aspartate 4-semialdehyde => L-2,4-Diaminobutanoate. L-Glutamate + L-Aspartate 4-semialdehyde <=> 2-Oxoglutarate + L-2,4-Diaminobutanoate (R06977, EC 2.6.1.76). Catalysed by diaminobutyrate-2-oxoglutarate transaminase: Strvi_2125, Strvi_6957.
  Pyruvate => Oxaloacetate. ATP + Pyruvate + HCO3- <=> ADP + Orthophosphate + Oxaloacetate (R00344, EC 6.4.1.1). Catalysed by pyruvate carboxylase: Strvi_5149.
  3-Methyl-2-oxobutanoic acid => alpha-Isopropylmalate. alpha-Isopropylmalate + CoA <=> Acetyl-CoA + 3-Methyl-2-oxobutanoic acid + H2O (R01213, EC 2.3.3.13). Catalysed by 2-isopropylmalate synthase: Strvi_1887, Strvi_7828, Strvi_9305.
  alpha-Isopropylmalate => (2R,3S)-3-Isopropylmalate. (2R,3S)-3-Isopropylmalate <=> alpha-Isopropylmalate (R10170, EC 4.2.1.33). Catalysed by 3-isopropylmalate/(R)-2-methylmalate dehydratase large subunit: Strvi_1904, Strvi_9304; 3-isopropylmalate/(R)-2-methylmalate dehydratase small subunit: Strvi_1905, Strvi_9303.
  (2R,3S)-3-Isopropylmalate => 4-Methyl-2-oxopentanoate. (2R,3S)-3-Isopropylmalate + NAD+ <=> 4-Methyl-2-oxopentanoate + CO2 + NADH + H+ (R10052, EC 1.1.1.85). Catalysed by 3-isopropylmalate dehydrogenase: Strvi_1885, Strvi_9301.
  L-Aspartate <=> Oxaloacetate. L-Aspartate + 2-Oxoglutarate <=> Oxaloacetate + L-Glutamate (R00355, EC 2.6.1.1). Catalysed by aspartate aminotransferase: Strvi_0853, Strvi_2533, Strvi_6202.
  L-Aspartate => L-Asparagine. ATP + L-Aspartate + L-Glutamine + H2O <=> AMP + Diphosphate + L-Asparagine + L-Glutamate (R00578, EC 6.3.5.4). Catalysed by asparagine synthase (glutamine-hydrolysing): Strvi_3221, Strvi_4221, Strvi_5603, Strvi_9472.
  L-Glutamate => L-Glutamine. ATP + L-Glutamate + Ammonia <=> ADP + Orthophosphate + L-Glutamine (R00253, EC 6.3.1.2). Catalysed by glutamine synthetase: Strvi_2893, Strvi_3732, Strvi_5941, Strvi_7274, Strvi_7324.
  L-Glutamine => L-Glutamate. 2 L-Glutamate + NADP+ <=> L-Glutamine + 2-Oxoglutarate + NADPH + H+ (R00114, EC 1.4.1.13). Catalysed by glutamate synthase (NADPH) large chain: Strvi_7104; glutamate synthase (NADPH) small chain: Strvi_4078, Strvi_7103.
  L-Threonine <=> Glycine. L-Threonine <=> Glycine + Acetaldehyde (R00751, EC 4.1.2.48). Catalysed by threonine aldolase: Strvi_4520, Strvi_5837.
  Glycine <=> L-Serine. 5,10-Methylenetetrahydrofolate + Glycine + H2O <=> Tetrahydrofolate + L-Serine (R00945, EC 2.1.2.1). Catalysed by glycine hydroxymethyltransferase: Strvi_1671, Strvi_1818, Strvi_6097, Strvi_8628.
  L-Serine => Pyruvate. L-Serine <=> Pyruvate + Ammonia (R00220, EC 4.3.1.17, 4.3.1.19). Catalysed by L-serine dehydratase: Strvi_1817; threonine dehydratase: Strvi_1262, Strvi_5115, Strvi_6179.
  2-Oxoglutarate <=> L-Glutamate. L-Alanine + 2-Oxoglutarate <=> Pyruvate + L-Glutamate (R00258, EC 2.6.1.2). Catalysed by alanine-synthesizing transaminase: Strvi_1289.
  (S)-1-Pyrroline-5-carboxylate => L-Proline. L-Proline + NAD+ <=> (S)-1-Pyrroline-5-carboxylate + NADH + H+ (R01248, EC 1.5.1.2). Catalysed by pyrroline-5-carboxylate reductase: Strvi_0689.
  O-Phospho-L-serine => L-Cysteine. O-Phospho-L-serine + Hydrogen sulfide <=> L-Cysteine + Orthophosphate (R07274, EC 2.5.1.47). Catalysed by cysteine synthase: Strvi_5803.
  L-Histidinol => L-Histidine. L-Histidinol + 2 NAD+ + H2O <=> L-Histidine + 2 NADH + 2 H+ (R01158, EC 1.1.1.23). Catalysed by histidinol dehydrogenase: Strvi_7135.
  L-Leucine <=> 4-Methyl-2-oxopentanoate. L-Leucine + 2-Oxoglutarate <=> 4-Methyl-2-oxopentanoate + L-Glutamate (R01090, EC 2.6.1.42). Catalysed by branched-chain amino acid aminotransferase: Strvi_1886, Strvi_2999.

The pathway described above: Biosynthesis of amino acids - Streptomyces violaceusniger
KEGG pathway svl01230
Class: Pathway map

This map presents a modular architecture of the biosynthesis pathways of twenty amino acids, which may be viewed as consisting of the core part and its extensions. The core part is the KEGG module for conversion of three-carbon compounds from glyceraldehyde-3P to pyruvate, together with the pathways around serine and glycine. This KEGG module is the most conserved one in the KEGG MODULE database and is found in almost all the completely sequenced genomes. The extensions are the pathways containing the reaction modules RM001, RM033, RM032, and RM002 for biosynthesis of branched-chain amino acids (left) and basic amino acids (bottom), and the pathways for biosynthesis of histidine and aromatic amino acids (top right). It is interesting to note that the so-called essential amino acids that cannot be synthesized in human and other organisms generally appear in these extensions. Furthermore, the bottom extension of basic amino acids appears to be most divergent containing multiple pathways for lysine biosynthesis and multiple gene sets for arginine biosynthesis.

Modules complete in this genome
  Valine/isoleucine biosynthesis, pyruvate => valine / 2-oxobutanoate => isoleucine (M00019)
  Serine biosynthesis, glycerate-3P => serine (M00020)
  Histidine biosynthesis, PRPP => histidine (M00026)
  Ornithine biosynthesis, glutamate => ornithine (M00028)
  Ectoine biosynthesis, aspartate => ectoine (M00033)
  Cysteine biosynthesis, homocysteine + serine => cysteine (M00338)
  Citrate cycle, first carbon oxidation, oxaloacetate => 2-oxoglutarate (M00010)
  Glycolysis, core module involving three-carbon compounds (M00002)
  PRPP biosynthesis, ribose-5P => PRPP (M00005)
  Pentose phosphate pathway, non-oxidative phase, fructose-6P => ribose-5P (M00007)
  Proline biosynthesis, glutamate => proline (M00015)
  Lysine biosynthesis, succinyl-DAP pathway, aspartate => lysine (M00016)
  Threonine biosynthesis, aspartate => homoserine => threonine (M00018)
  Isoleucine biosynthesis, threonine => 2-oxobutanoate => isoleucine (M00570)
  Leucine biosynthesis, 2-oxoisovalerate => 2-oxoisocaproate (M00432)
  Arginine biosynthesis, ornithine => arginine (M00844)
